Cardiolipin Biosynthesis CL(18:0/18:2(9Z,12Z)/20:0/20:3(8Z,11Z,14Z)) (SMP0084602, PW085620)

Organism: Caenorhabditis elegans
Category: Metabolite Pathway / Metabolic

Reactions and transport:
1. NADH + Dihydroxyacetone phosphate + Hydrogen Ion => NAD + Glycerol 3-phosphate; enzyme: Glycerol-3-phosphate dehydrogenase [NAD(+)], cytoplasmic (gpdh-2)
2. Stearoyl-CoA + Glycerol 3-phosphate => Coenzyme A + LPA(18:0/0:0); enzyme: Probable glycerol-3-phosphate acyltransferase, mitochondrial (acl-6)
3. Linoleoyl-CoA + LPA(18:0/0:0) => Coenzyme A + PA(18:0/18:2(9Z,12Z)); enzyme: Putative 1-acyl-sn-glycerol-3-phosphate acyltransferase acl-1 (acl-1)
4. Transport: PA(18:0/18:2(9Z,12Z)) [Mitochondrial Outer Membrane] => PA(18:0/18:2(9Z,12Z)) [Mitochondrial Inner Membrane]
5. Cytidine triphosphate + PA(18:0/18:2(9Z,12Z)) => CDP-DG(18:0/18:2(9Z,12Z)) + Pyrophosphate; enzyme: Phosphatidate cytidylyltransferase (cdgs-1); EC 2.7.7.41
6. CDP-DG(18:0/18:2(9Z,12Z)) + Glycerol 3-phosphate => Cytidine monophosphate + PGP(18:0/18:2(9Z,12Z)); enzyme: CDP-diacylglycerol--glycerol-3-phosphate 3-phosphatidyltransferase (pgs-1); EC 2.7.8.5
7. Water + PGP(18:0/18:2(9Z,12Z)) => PG(18:0/18:2(9Z,12Z)) + Phosphate; enzyme: Uncharacterized protein (F13D11.3)
8. PG(18:0/18:2(9Z,12Z)) + CDP-DG(20:0/20:3(8Z,11Z,14Z)) => Cytidine monophosphate + CL(18:0/18:2(9Z,12Z)/20:0/20:3(8Z,11Z,14Z)); enzyme: Probable cardiolipin synthase (CMP-forming) (crls-1)

Linked pathways:
Glycolysis via Dihydroxyacetone phosphate

Proteins:
Probable glycerol-3-phosphate dehydrogenase 2 (gpdh-2, P34517); Probable cardiolipin synthase (CMP-forming) (crls-1, O01916); Uncharacterized protein (F13D11.3, Q19388); CDP-diacylglycerol--glycerol-3-phosphate 3-phosphatidyltransferase (pgs-1, Q9BL79); Phosphatidate cytidylyltransferase (cdgs-1, P53439); Putative 1-acyl-sn-glycerol-3-phosphate acyltransferase acl-1 (acl-1, Q93841); Probable glycerol-3-phosphate acyltransferase, mitochondrial (acl-6, Q22949)

Metabolites:
CDP-DG(18:0/18:2(9Z,12Z)); CDP-DG(20:0/20:3(8Z,11Z,14Z)); CL(18:0/18:2(9Z,12Z)/20:0/20:3(8Z,11Z,14Z)); Coenzyme A; Cytidine monophosphate; Cytidine triphosphate; Dihydroxyacetone phosphate; Glycerol 3-phosphate; Hydrogen Ion; LPA(18:0/0:0); Linoleoyl-CoA; NAD; NADH; PA(18:0/18:2(9Z,12Z)); PG(18:0/18:2(9Z,12Z)); PGP(18:0/18:2(9Z,12Z)); Phosphate; Pyrophosphate; Stearoyl-CoA; Water

Description:
Cardiolipin (CL) is an important component of the inner mitochondrial membrane where it constitutes about 20% of the total lipid composition. It is essential for the optimal function of numerous enzymes that are involved in mitochondrial energy metabolism (Wikipedia). Cardiolipin biosynthesis occurs mainly in the mitochondria, but there also exists an alternative synthesis route for CDP-diacylglycerol that takes place in the endoplasmic reticulum. This second route may supplement this pathway. All membrane-localized enzymes are coloured dark green in the image. First, dihydroxyacetone phosphate (or glycerone phosphate) from glycolysis is used by the cytosolic enzyme glycerol-3-phosphate dehydrogenase [NAD(+)] to synthesize sn-glycerol 3-phosphate. Second, the mitochondrial outer membrane enzyme glycerol-3-phosphate acyltransferase esterifies an acyl-group to the sn-1 position of sn-glycerol 3-phosphate to form 1-acyl-sn-glycerol 3-phosphate (lysophosphatidic acid or LPA). Third, the enzyme 1-acyl-sn-glycerol-3-phosphate acyltransferase converts LPA into phosphatidic acid (PA or 1,2-diacyl-sn-glycerol 3-phosphate) by esterifying an acyl-group to the sn-2 position of the glycerol backbone. PA is then transferred to the inner mitochondrial membrane to continue cardiolipin synthesis. Fourth, magnesium-dependent phosphatidate cytidylyltransferase catalyzes the conversion of PA into CDP-diacylglycerol. Fifth, CDP-diacylglycerol--glycerol-3-phosphate 3-phosphatidyltransferase synthesizes phosphatidylglycerophosphate (PGP). Sixth, phosphatidylglycerophosphatase and protein-tyrosine phosphatase dephosphorylates PGP to form phosphatidylglycerol (PG). Last, cardiolipin synthase catalyzes the synthesis of cardiolipin by transferring a phosphatidyl group from a second CDP-diacylglycerol to PG.

References:
PMID 22409430, PMID 28978773, PMID 26121959, PMID 7906398, PMID 9851916, PMID 24449268